Aromatic Compound degradation in an organism or community that the file does not name
Subsystem of SRR9220375.asm1 (Gibbons-Lab/2021_microbiome_course_data), a genome-scale metabolic model of an organism or community that the file does not name. It holds 10 reactions and 9 genes.
The model file names no subsystems; reactions are grouped by the subsystem or pathway that their identifiers have in BiGG, VMH, KEGG or MetaCyc, so a group may be only a fragment of its pathway.

- Benzyl alcohol + Nicotinamide adenine dinucleotide <=> Benzaldehyde + H+ + Nicotinamide adenine dinucleotide - reduced in the cytosol. Benzyl alcohol dehydrogenase (EC 1.1.1.1, 1.1.1.21, 1.1.1.90), encoded by k141_1592_225.
- Benzaldehyde + H2O + Nicotinamide adenine dinucleotide <=> Benzoate + 2 H+ + Nicotinamide adenine dinucleotide - reduced in the cytosol. Benzaldehyde dehydrogenase (EC 1.2.1.28, 1.2.1.29), encoded by k141_695_316.
- ATP + Benzoate + Coenzyme A + 4 H+ => AMP + Benzoyl-CoA + Diphosphate in the cytosol. Benzoate CoA ligase (EC 6.2.1.25), encoded by k141_847_5.
- Coenzyme A + 4 H+ + O-Succinylbenzoyl-CoA <=> Benzoyl-CoA + Succinyl-CoA in the cytosol. Benzoylsuccinyl-CoA thiolase, no gene assigned.
- Benzylsuccinate + Succinyl-CoA <=> Benzylsuccinyl-CoA + Succinate in the cytosol. Benzylsuccinate CoA-transferase (EC 2.8.3.15), encoded by k141_550_130.
- Benzylsuccinyl-CoA + Flavin adenine dinucleotide oxidized <=> Flavin adenine dinucleotide reduced + E-Phenylitaconyl-CoA in the cytosol. Benzylsuccinyl-CoA dehydrogenase, no gene assigned.
- H2O + E-Phenylitaconyl-CoA <=> (Hydroxymethylphenyl)succinyl-CoA in the cytosol. Phenylitaconyl-CoA hydratase (EC 4.2.1.-), encoded by k141_1531_70.
- (Hydroxymethylphenyl)succinyl-CoA + Nicotinamide adenine dinucleotide <=> H+ + Nicotinamide adenine dinucleotide - reduced + O-Succinylbenzoyl-CoA in the cytosol. 2-[hydroxy(phenyl)methyl]-succinyl-CoA dehydrogenase, encoded by k141_1620_3 and k141_323_7.
- Fumarate + Toluene <=> Benzylsuccinate in the cytosol. Benzylsuccinate synthase (EC 4.1.99.11), encoded by k141_685_97 and k141_935_2.
- 4-Hydroxybenzaldehyde + H2O + Nicotinamide adenine dinucleotide <=> 4-Hydroxybenzoate + 2 H+ + Nicotinamide adenine dinucleotide - reduced in the cytosol. 4-hydroxybenzaldehyde dehydrogenase (EC 1.2.1.28, 1.2.1.64), encoded by k141_695_316.